Cardiolipin Biosynthesis CL(i-12:0/a-13:0/i-24:0/i-19:0)[rac] (SMP0589437)

Organism: Rattus norvegicus
Category: Metabolite Pathway / Metabolic
Propagated by homology from SMP0357469

Description
Cardiolipin (CL) is an important component of the inner mitochondrial membrane where it constitutes about 20% of the total lipid composition. It is essential for the optimal function of numerous enzymes that are involved in mitochondrial energy metabolism (Wikipedia). Cardiolipin biosynthesis occurs mainly in the mitochondria, but there also exists an alternative synthesis route for CDP-diacylglycerol that takes place in the endoplasmic reticulum. This second route may supplement this pathway. All membrane-localized enzymes are coloured dark green in the image. First, dihydroxyacetone phosphate (or glycerone phosphate) from glycolysis is used by the cytosolic enzyme glycerol-3-phosphate dehydrogenase [NAD(+)] to synthesize sn-glycerol 3-phosphate. Second, the mitochondrial outer membrane enzyme glycerol-3-phosphate acyltransferase esterifies an acyl-group to the sn-1 position of sn-glycerol 3-phosphate to form 1-acyl-sn-glycerol 3-phosphate (lysophosphatidic acid or LPA). Third, the enzyme 1-acyl-sn-glycerol-3-phosphate acyltransferase converts LPA into phosphatidic acid (PA or 1,2-diacyl-sn-glycerol 3-phosphate) by esterifying an acyl-group to the sn-2 position of the glycerol backbone. PA is then transferred to the inner mitochondrial membrane to continue cardiolipin synthesis. Fourth, magnesium-dependent phosphatidate cytidylyltransferase catalyzes the conversion of PA into CDP-diacylglycerol. Fifth, CDP-diacylglycerol--glycerol-3-phosphate 3-phosphatidyltransferase synthesizes phosphatidylglycerophosphate (PGP). Sixth, phosphatidylglycerophosphatase and protein-tyrosine phosphatase dephosphorylates PGP to form phosphatidylglycerol (PG). Last, cardiolipin synthase catalyzes the synthesis of cardiolipin by transferring a phosphatidyl group from a second CDP-diacylglycerol to PG. It requires a divalent metal cation cofactor.

References
PMID 15057822, PMID 22673903, PMID 15489334, PMID 15632090